Psychrobacter_cryohalolentis_S24_bc20_testmultiplegenomes (TheMEMOLab/SalmonMicrobialGenomeAtlas_SMGA): Propanoate metabolism
Organism: Psychrobacter cryohalolentis
9 reactions and 13 genes.

reaction | equation | compartment | EC | gene rule | PMID
AACOAT: Acetoacetyl Coenzyme A:Acetate Coa-Transferase | Acetoacetate + ATP + CoA => Acetoacetyl-CoA + AMP + Diphosphate | cytosol | 6.2.1.16 | (Psychrobacter_cryohalolentis_S24_bc20__testmultiplegenomes.RAST.CDS.1320 or Psychrobacter_cryohalolentis_S24_bc20__testmultiplegenomes.RAST.CDS.2335 or Psychrobacter_cryohalolentis_S24_bc20__testmultiplegenomes.RAST.CDS.2334 or Psychrobacter_cryohalolentis_S24_bc20__testmultiplegenomes.RAST.CDS.1319) and Psychrobacter_cryohalolentis_S24_bc20__testmultiplegenomes.RAST.CDS.376 | -
ACCOAL: Acetate Coenzyme A Ligase (ADP-Forming) | ATP + CoA + Propionate => ADP + phosphate + Propanoyl-CoA | cytosol | 6.2.1.13 | Psychrobacter_cryohalolentis_S24_bc20__testmultiplegenomes.RAST.CDS.1649 | -
ACOAR: Acylyl-CoA reductase | H+ + NADPH + acryloyl-CoA(4-) <=> NADP+ + Propanoyl-CoA | cytosol | - | Psychrobacter_cryohalolentis_S24_bc20__testmultiplegenomes.RAST.CDS.1934 or Psychrobacter_cryohalolentis_S24_bc20__testmultiplegenomes.RAST.CDS.18 | -
MCITS: 2-Methylcitrate Synthase | H2O + Oxaloacetate + Propanoyl-CoA => 2-methylcitrate(3-) + CoA + H+ | cytosol | 2.3.3.5 | Psychrobacter_cryohalolentis_S24_bc20__testmultiplegenomes.RAST.CDS.1442 | -
MCITD: 2-methylcitrate dehydratase | 2-methylcitrate(3-) => (Z)-but-2-ene-1,2,3-tricarboxylate + H2O | cytosol | 4.2.1.79 | Psychrobacter_cryohalolentis_S24_bc20__testmultiplegenomes.RAST.CDS.1433 | -
MICITDr: 2-Methylisocitrate Dehydratase | (Z)-but-2-ene-1,2,3-tricarboxylate + H2O <=> (2S,3R)-3-hydroxybutane-1,2,3-tricarboxylate | cytosol | 4.2.1.99 | Psychrobacter_cryohalolentis_S24_bc20__testmultiplegenomes.RAST.CDS.819 | -
MCITL2: methylisocitrate lyase | (2S,3R)-3-hydroxybutane-1,2,3-tricarboxylate <=> Pyruvate + Succinate | cytosol | 4.1.3.30 | Psychrobacter_cryohalolentis_S24_bc20__testmultiplegenomes.RAST.CDS.1443 | -
PTA2: Phosphate acetyltransferase | phosphate + Propanoyl-CoA => CoA + Propanoyl phosphate | cytosol | 2.3.1.222, 2.3.1.8 | Psychrobacter_cryohalolentis_S24_bc20__testmultiplegenomes.RAST.CDS.241 | -
ACS2: Acetyl Coenzyme A Synthase (Propionate) | ATP + CoA + Propionate => AMP + Propanoyl-CoA + Diphosphate | cytosol | 6.2.1.17 | Psychrobacter_cryohalolentis_S24_bc20__testmultiplegenomes.RAST.CDS.1649 | -

Genes: Psychrobacter_cryohalolentis_S24_bc20__testmultiplegenomes.RAST.CDS.1320, Psychrobacter_cryohalolentis_S24_bc20__testmultiplegenomes.RAST.CDS.2335, Psychrobacter_cryohalolentis_S24_bc20__testmultiplegenomes.RAST.CDS.2334, Psychrobacter_cryohalolentis_S24_bc20__testmultiplegenomes.RAST.CDS.1319, Psychrobacter_cryohalolentis_S24_bc20__testmultiplegenomes.RAST.CDS.376, Psychrobacter_cryohalolentis_S24_bc20__testmultiplegenomes.RAST.CDS.1649, Psychrobacter_cryohalolentis_S24_bc20__testmultiplegenomes.RAST.CDS.1934, Psychrobacter_cryohalolentis_S24_bc20__testmultiplegenomes.RAST.CDS.18, Psychrobacter_cryohalolentis_S24_bc20__testmultiplegenomes.RAST.CDS.1433, Psychrobacter_cryohalolentis_S24_bc20__testmultiplegenomes.RAST.CDS.1443, Psychrobacter_cryohalolentis_S24_bc20__testmultiplegenomes.RAST.CDS.1442, Psychrobacter_cryohalolentis_S24_bc20__testmultiplegenomes.RAST.CDS.819, Psychrobacter_cryohalolentis_S24_bc20__testmultiplegenomes.RAST.CDS.241